One subsystem of Path2Models BMID000000142274, a genome-scale metabolic model of Chlamydia trachomatis G/SotonG1: 10 reactions and 10 genes.
The model assigns no subsystems; reactions are grouped by the KEGG pathway of their KEGG reaction, so a group may be only a fragment of its pathway. Arrows are two-way because the pipeline did not curate directions.

1. ATP:FMN adenylyltransferase, EC 2.7.7.2
   H(+) + ATP + flavin mononucleotide <=> diphosphate(3-) + FAD  (intracellular)
   Genes: SOTONG1_00094 or MetaCyc_GJU4_97_MONOMER

2. GTP 7,8-8,9-dihydrolase (diphosphate-forming), EC 3.5.4.25
   3 H2O + GTP <=> 2 H(+) + diphosphate(3-) + formate + 2,5-diamino-4-hydroxy-6-(5-phosphonatoribosylamino)pyrimidine(3-)  (intracellular)
   Genes: SOTONG1_00777 or MetaCyc_GJU4_772_MONOMER

3. 2,5-Diamino-6-hydroxy-4-(5-phosphoribosylamino)-pyrimidine 2-aminohydrolase, EC 3.5.4.26
   H(+) + H2O + 2,5-diamino-4-hydroxy-6-(5-phosphonatoribosylamino)pyrimidine(3-) <=> NH4(+) + 5-amino-6-(5-phospho-D-ribosylamino)uracil  (intracellular)
   Genes: SOTONG1_00776 or MetaCyc_GJU4_771_MONOMER

4. 5-amino-6-(5-phosphoribitylamino)uracil:NADP+ 1'-oxidoreductase, EC 1.1.1.193
   H(+) + 5-amino-6-(5-phospho-D-ribosylamino)uracil + NADPH <=> 5-amino-6-(5-phospho-D-ribitylamino)uracil + NADP(+)  (intracellular)
   Genes: SOTONG1_00776 or MetaCyc_GJU4_771_MONOMER

5. R07280, EC 3.1.3.-
   5-amino-6-(D-ribitylamino)uracil + phosphate <=> 5-amino-6-(5-phospho-D-ribitylamino)uracil + H2O  (intracellular)

6. D-ribulose 5-phosphate formate-lyase (L-3,4-dihydroxybutan-2-one 4-phosphate-forming), EC 4.1.99.12
   H(+) + 1-deoxy-L-glycero-tetrulose 4-phosphate + formate <=> D-ribulose 5-phosphate(2-)  (intracellular)
   Genes: SOTONG1_00777 or MetaCyc_GJU4_772_MONOMER

7. ATP:riboflavin 5'-phosphotransferase, EC 2.7.1.26
   H(+) + flavin mononucleotide + ADP <=> riboflavin + ATP  (intracellular)
   Genes: SOTONG1_00094 or MetaCyc_GJU4_97_MONOMER

8. 6,7-Dimethyl-8-(1-D-ribityl)lumazine:6,7-dimethyl-8-(1-D-ribityl)lumazine 2,3-butanediyltransferase, EC 2.5.1.9
   H(+) + riboflavin + 5-amino-6-(D-ribitylamino)uracil <=> H(+) + 2 6,7-dimethyl-8-(1-D-ribityl)lumazine  (intracellular)
   Genes: SOTONG1_00425 or MetaCyc_GJU4_427_MONOMER

9. 5-amino-6-(D-ribitylamino)uracil butanedionetransferase, EC 2.5.1.78, 2.5.1.9
   H(+) + 6,7-dimethyl-8-(1-D-ribityl)lumazine + 2 H2O + phosphate <=> H(+) + 1-deoxy-L-glycero-tetrulose 4-phosphate + 5-amino-6-(D-ribitylamino)uracil  (intracellular)
   Genes: SOTONG1_00778 or MetaCyc_GJU4_773_MONOMER

10. CTP:riboflavin 5'-phosphotransferase, EC 2.7.1.161
   H(+) + CDP + flavin mononucleotide <=> riboflavin + CTP(3-)  (intracellular)
   Genes: SOTONG1_00094

Genes: SOTONG1_00777, MetaCyc_GJU4_772_MONOMER, SOTONG1_00094, MetaCyc_GJU4_97_MONOMER, SOTONG1_00776, MetaCyc_GJU4_771_MONOMER, SOTONG1_00778, MetaCyc_GJU4_773_MONOMER, SOTONG1_00425, MetaCyc_GJU4_427_MONOMER

Subsystem: Riboflavin metabolism